Pyrimidine catabolism in Bacillus thuringiensis HD 789
Subsystem of AGORA2 Bacillus thuringiensis HD 789, a genome-scale metabolic model of Bacillus thuringiensis HD 789, version 2.01. It holds 14 reactions and 11 genes.

1. Cytosine Deaminase, EC 3.5.4.1
   cytosine + H2O + H+ -> Ammonium + uracil  (cytosol)
   Genes: BTF1_RS20645

2. Pyrimidine-Nucleoside Phosphorylase (Uracil), EC 2.4.2.2, 2.4.2.3
   phosphate + Uridine <-> alpha-D-Ribose 1-phosphate + uracil  (cytosol)
   Genes: BTF1_RS06830 or BTF1_RS18365

3. pyrimidine nucleoside phosphorylase cytosine, EC 2.4.2.2
   cytosine + alpha-D-Ribose 1-phosphate <-> Cytidine + phosphate  (cytosol)
   Genes: BTF1_RS06830 or BTF1_RS18365

4. Cytidine Deaminase, EC 3.5.4.5
   Cytidine + H2O + H+ -> Ammonium + Uridine  (cytosol)
   Genes: BTF1_RS06835 or BTF1_RS19700

5. DCMP Deaminase, EC 3.5.4.12
   dCMP + H2O + H+ <-> dUMP + Ammonium  (cytosol)
   Genes: BTF1_RS19825

6. 5-Nucleotidase (dUMP), EC 3.1.3.5, 3.1.3.89
   dUMP + H2O -> Deoxyuridine + phosphate  (cytosol)
   Genes: BTF1_RS12895 or BTF1_RS18440

7. NAD dependent dihydoorotic acid dehydrogenase
   (S)-dihydroorotate + NAD+ -> H+ + NADH + Orotate  (cytosol)
   Genes: 1217737.3.3561_11.peg or 1217737.3.3562_10.peg

8. DUTP Diphosphatase, EC 3.6.1.-, 3.6.1.23, 3.6.1.9
   dUTP + H2O -> dUMP + H+ + Diphosphate  (cytosol)
   Genes: BTF1_RS31005

9. 5-Methylcytosine aminohydrolase, EC 3.5.4.1
   5-Methylcytosine + H2O + H+ -> Ammonium + Thymine  (cytosol)
   Genes: BTF1_RS20645

10. 5-Nucleotidase (UMP), EC 3.1.3.5
   H2O + UMP -> phosphate + Uridine  (cytosol)
   Genes: BTF1_RS12895 or BTF1_RS18440

11. 5-Nucleotidase (dCMP), EC 3.1.3.5, 3.1.3.89
   dCMP + H2O -> Deoxycytidine + phosphate  (cytosol)
   Genes: BTF1_RS18440 or BTF1_RS12895

12. Deoxycytidine Deaminase, EC 3.5.4.5
   Deoxycytidine + H2O + H+ -> Deoxyuridine + Ammonium  (cytosol)
   Genes: BTF1_RS19700 or BTF1_RS06835

13. 5-Nucleotidase (CMP), EC 3.1.3.5, 3.1.3.91
   CMP + H2O -> Cytidine + phosphate  (cytosol)
   Genes: BTF1_RS18440 or BTF1_RS12895

14. 5-Nucleotidase (dTMP), EC 3.1.3.35, 3.1.3.5, 3.1.3.89
   dTMP + H2O -> phosphate + Thymidine  (cytosol)
   Genes: BTF1_RS18440 or BTF1_RS12895